results_no_weight_file (opencobra/cobratoolbox): superpathway of trimethylamine degradation
Organism: Escherichia coli str. K-12 substr. MG1655
3 reactions.
The model file names no subsystems; reactions are grouped by the subsystem or pathway that their identifiers have in BiGG, VMH, KEGG or MetaCyc, so a group may be only a fragment of its pathway.

reaction | equation | compartment | EC | gene rule | PMID
L-Glutamate:methylamine ligase (ADP-forming) | ATP C10H12N5O13P3 + glu-L + Methanamine ⇌ ADP C10H12N5O10P2 + Phosphate + N5-Methyl-L-glutamine | cytosol | - | - | -
L-Glutamate:methylamine ligase (ADP-forming) | glu-L + ATP C10H12N5O13P3 + Methanamine ⇌ Phosphate + ADP C10H12N5O10P2 + N5-Methyl-L-glutamine | extracellular space | - | - | -
L-Glutamate:methylamine ligase (ADP-forming) | glu-L + ATP C10H12N5O13P3 + Methanamine ⇌ Phosphate + ADP C10H12N5O10P2 + N5-Methyl-L-glutamine | periplasm | - | - | -